One subsystem of MAG4 (Sahak212/metabolic_models), a genome-scale metabolic model of an organism or community that the file does not name: 7 reactions and 4 genes.

- 2-Oxoglutarate + L-Aspartate ⇌ L-Glutamate + Oxaloacetate in the cytosol. L-Aspartate:2-oxoglutarate aminotransferase (EC 2.6.1.1), encoded by contig_4_66161_64986 or contig_4_1493934_1492810. KEGG R00355; MetaNetX MNXR96079.
- 2-Oxoglutarate + L-Phenylalanine ⇌ L-Glutamate + Phenylpyruvate in the cytosol. L-Phenylalanine:2-oxoglutarate aminotransferase (EC 2.6.1.1, 2.6.1.57, 2.6.1.27), encoded by contig_2_629417_630523 or contig_4_66161_64986 or contig_4_67577_66426 or contig_4_1493934_1492810. MetaNetX MNXR102631.
- 2-Oxoglutarate + L-Tyrosine ⇌ L-Glutamate + p-hydroxyphenylpyruvate in the cytosol. L-Tyrosine:2-oxoglutarate aminotransferase (EC 2.6.1.1), encoded by contig_2_629417_630523 or contig_4_66161_64986 or contig_4_67577_66426 or contig_4_1493934_1492810. KEGG R00734; MetaNetX MNXR105000.
- 2-Oxoglutarate + L-Cysteine ⇌ L-Glutamate + Mercaptopyruvate in the cytosol. L-Cysteine:2-oxoglutarate aminotransferase (EC 2.6.1.1), encoded by contig_4_66161_64986 or contig_4_1493934_1492810. KEGG R00895, R00896; MetaNetX MNXR96990.
- 2-Oxoglutarate + L-Cysteate ⇌ L-Glutamate + 3-Sulfopyruvate in the cytosol. L-Cysteate:2-oxoglutarate aminotransferase (EC 2.6.1.1), encoded by contig_4_66161_64986 or contig_4_1493934_1492810. KEGG R02433; MetaNetX MNXR95161.
- 2-Oxoglutarate + 3-Sulfinoalanine ⇌ L-Glutamate + 3-Sulfinopyruvate in the cytosol. 3-Sulfino-L-alanine:2-oxoglutarate aminotransferase (EC 2.6.1.1), encoded by contig_4_66161_64986 or contig_4_1493934_1492810. KEGG R02619; MetaNetX MNXR107620.
- 2-Oxoglutarate + (2S,4R)-2-amino-4-hydroxypentanedioate ⇌ L-Glutamate + (2R)-2-hydroxy-4-oxopentanedioate in the cytosol. L-erythro-4-Hydroxyglutamate:2-oxoglutarate aminotransferase (EC 2.6.1.1), encoded by contig_4_66161_64986 or contig_4_1493934_1492810.

Subsystem: L-aspartate degradation I